One subsystem of EMBL GEMs Rubrobacter radiotolerans RSPS 4, a genome-scale metabolic model of Rubrobacter radiotolerans RSPS 4: 8 reactions and 1 gene.
The model file names no subsystems; reactions are grouped by the subsystem or pathway that their identifiers have in BiGG, VMH, KEGG or MetaCyc, so a group may be only a fragment of its pathway.

1. 4-hydroxybenzaldehyde transport via diffusion (extracellular to periplasm)
   4-Hydroxybenzaldehyde [extracellular space] <=> 4-Hydroxybenzaldehyde [periplasm]

2. Butanol transport via diffusion (extracellular to periplasm)
   Butanol [extracellular space] <=> Butanol [periplasm]

3. Benzyl alcohol transport via diffusion (extraorganism to periplasm)
   Benzyl alcohol [periplasm] <=> Benzyl alcohol [extracellular space]

4. Benzoate transport via diffusion (extracellular to periplasm)
   Benzoate [extracellular space] <=> Benzoate [periplasm]

5. CHOLS LPAREN ex RPAREN
   Choline sulfate [extracellular space] <=> Choline sulfate [periplasm]

6. Fe-enterobactin transport via ton system (extracellular)
   Fe-enterobactin [extracellular space] + H+ [periplasm] => H+ [cytosol] + Fe-enterobactin [periplasm]

7. 4-hydroxyphenylacetate transport via diffusion (extracellular to periplasm)
   4-Hydroxyphenylacetate [extracellular space] <=> 4-Hydroxyphenylacetate [periplasm]
   Genes: WP_038682185.1

8. Salmochelin S4 Fe III transport via ton system extracellular
   H+ [periplasm] + Salmochelin-S4-Fe-III [extracellular space] => H+ [cytosol] + Salmochelin-S4-Fe-III [periplasm]

Subsystem: Transport, Outer Membrane